SRR9274780.asm1 (Gibbons-Lab/2021_microbiome_course_data): Xylan Metabolism
Organism: an organism or community that the file does not name
5 reactions and 3 genes.
The model file names no subsystems; reactions are grouped by the subsystem or pathway that their identifiers have in BiGG, VMH, KEGG or MetaCyc, so a group may be only a fragment of its pathway.

- H2O + Xylan (4 backbone units, 1 glcur side chain) <-> D-Glucuronate + Xylotetraose in the cytosol. Alpha-glucuronidase, de-branching xylan, encoded by k141_102_85. MetaNetX MNXR100232.
- 3 H2O + Xylotetraose <-> 4 D-Xylose in the cytosol. Exo-xylosidase, encoded by k141_64_17. MetaNetX MNXR105258.
- 2 H2O + Xylotriose <-> 3 D-Xylose in the cytosol. Exo-xylosidase, encoded by k141_64_17. MetaNetX MNXR105259.
- H2O + Xylobiose <-> 2 D-Xylose in the cytosol. Exo-xylosidase, encoded by k141_64_17. MetaNetX MNXR105260.
- H2O + Xylan (8 backbone units, 2 glcur side chain) -> 2 Xylan (4 backbone units, 1 glcur side chain) in the extracellular space. Xylanase (endo-acting) (extracellular), encoded by k141_33_9. MetaNetX MNXR105269.